Biotin metabolism in Homo sapiens
Subsystem of Generic genome-scale metabolic model of Homo sapiens (WalhoutLab/eFPA), a genome-scale metabolic model of Homo sapiens. It holds 14 reactions and 4 genes.

- biocytin + H2O => biotin + lysine in the nucleus. HMR_7662 (EC 3.5.1.12), encoded by BTD.
- biocytin + H2O => biotin + lysine in the extracellular. HMR_7663 (EC 3.5.1.12), encoded by BTD.
- biocytin + H2O => biotin + lysine in the cytosol. HMR_7661 (EC 3.5.1.12), encoded by BTD.
- ATP + biotin + H+ => biotinyl-5-AMP + PPi in the cytosol. HMR_7668 (EC 6.3.4.9, 6.3.4.10, 6.3.4.11, 6.3.4.15), encoded by HLCS.
- apoC-lys + biotinyl-5-AMP => AMP + apoC-lys_btn + H+ in the cytosol. HMR_7670 (EC 6.3.4.9, 6.3.4.10, 6.3.4.11, 6.3.4.15), encoded by HLCS.
- apoC-lys_btn + H2O => m00185c[c] + biocytin in the cytosol. HMR_7671 (EC 3.4.-.-), no gene assigned.
- m00185c[c] + lysine => apoC-lys + H+ + H2O in the cytosol. HMR_7669, no gene assigned.
- apoC-lys_btn + ATP + HCO3- => ADP + carboxybiotin-carboxyl-carrier + H+ + Pi in the cytosol. HMR_7672 (EC 6.3.4.14), encoded by ACACB or ACACA.
- acetyl-CoA + carboxybiotin-carboxyl-carrier => apoC-lys_btn + malonyl-CoA in the cytosol. HMR_7673 (EC 6.4.1.2), encoded by ACACB or ACACA.
- lysine + m00185m[m] => H+ + H2O + apoC-lys in the mitochondria. Apocarboxylase Formation, Mitochondrial, no gene assigned.
- apoC-lys + biotinyl-5-AMP => AMP + H+ + apoC-lys_btn in the mitochondria. Holocarboxylase Synthestase (Biotin Protein Ligase), Mitochondrial (EC 3.5.1.12), encoded by HLCS.
- H2O + apoC-lys_btn => m00185m[m] + biocytin in the mitochondria. Proteolysis of ApoC-Lys-Biotin, Mitochondrial, no gene assigned.
- H2O + biocytin => lysine + biotin in the mitochondria. Biotinidase (Biotin), Mitochondrial (EC 3.5.1.12), encoded by BTD. PMID 12459313, 15059618.
- ATP + H+ + biotin => PPi + biotinyl-5-AMP in the mitochondria. Biotin-[Acetyl Coenzyme A-Carboxylase] Ligase, Mitochondrial (EC 6.3.4.15), encoded by HLCS. PMID 12459313, 7842009.